C_acetobutylicum (DriesClose/Validation-PaRMMoSaHN): THIAZOLE-SYN-GS1
Organism: an organism or community that the file does not name
5 reactions and 8 genes.

- H+ + Pyruvate + Glyceraldehyde3-phosphate -> CO2 + 1-deoxy-D-xylulose5-phosphate in the cytosol. 1-Deoxy-D-xylulose-5-phosphate pyruvate-lyase (carboxylating) (EC 2.2.1.7, 4.1.3.37), encoded by BCPNCO_10670 or BCPNCO_19650.
- 1-deoxy-D-xylulose5-phosphate + Iminoglycine + C-terminal Gly-NH-CH(2)-C(O)SH residue -> 2 H2O + (2R,5Z)-4-methyl-5-[2-(phosphonatooxy)ethylidene]-2,5-dihydro-1,3-thiazole-2-carboxylate + C-terminal Gly-Gly residue in the cytosol. thiazole synthase (EC 2.8.1.10), encoded by BCPNCO_14940.
- NADPH + S-Adenosyl-L-methionine + L-Tyrosine -> H+ + NADP + L-Methionine + 5'-Deoxyadenosine + Iminoglycine + p-Cresol in the cytosol. 2-iminoacetate synthase (EC 4.1.99.19), encoded by BCPNCO_14935.
- L-Cysteine + a [ThiI sulfur-carrier protein]-L-cysteine -> L-Alanine + a ThiI persulfide in the cytosol. RXN-9787 (EC 2.8.1.7), encoded by BCPNCO_11450 or BCPNCO_12025 or BCPNCO_15190 or BCPNCO_16820.
- 2 Reducedferredoxin + a ThiI persulfide + Adenylated-ThiS-Proteins -> AMP + 2 Oxidizedferredoxin + a [ThiI sulfur-carrier protein]-L-cysteine + C-terminal Gly-NH-CH(2)-C(O)SH residue in the cytosol. RXN-9788 (EC 2.8.1.7), encoded by BCPNCO_11450 or BCPNCO_12025 or BCPNCO_15190 or BCPNCO_16820.

Genes: BCPNCO_10670, BCPNCO_19650, BCPNCO_11450, BCPNCO_12025, BCPNCO_15190, BCPNCO_16820, BCPNCO_14940, BCPNCO_14935